Pathway: Metabolic pathways - Photobacterium damselae subsp. damselae (part 3 of 8)
KEGG pathway pds01100
Organism: Photobacterium damselae subsp. damselae (Prokaryotes > Bacteria > other Gammaproteobacteria > Photobacterium)
Genes are placed on KEGG's reference pathway by orthology. The organism may not use every step.

Thiamine biosynthesis, prokaryotes, AIR (+ DXP/tyrosine) => TMP/TPP (module M00127, complete in this genome):
Step 4: 1-Deoxy-D-xylulose 5-phosphate + Iminoglycine + Thiocarboxy-[sulfur-carrier protein] <=> 2-[(2R,5Z)-2-Carboxy-4-methylthiazol-5(2H)-ylidene]ethyl phosphate. 1-Deoxy-D-xylulose 5-phosphate + Iminoglycine + Thiocarboxy-[sulfur-carrier protein] <=> 2-[(2R,5Z)-2-Carboxy-4-methylthiazol-5(2H)-ylidene]ethyl phosphate + Sulfur-carrier protein + 2 H2O (R10247, EC 2.8.1.10). Catalysed by thiazole synthase: CAY62_13915.
Step 5: 2-[(2R,5Z)-2-Carboxy-4-methylthiazol-5(2H)-ylidene]ethyl phosphate <=> 2-(2-Carboxy-4-methylthiazol-5-yl)ethyl phosphate. Reaction R09977. No gene is listed for this step.
Step 6: New starting compound: Aminoimidazole ribotide <=> 4-Amino-2-methyl-5-(phosphooxymethyl)pyrimidine. Aminoimidazole ribotide + S-Adenosyl-L-methionine <=> 4-Amino-2-methyl-5-(phosphooxymethyl)pyrimidine + 5'-Deoxyadenosine + L-Methionine + Formate + CO (R03472, EC 4.1.99.17). Catalysed by phosphomethylpyrimidine synthase: CAY62_13935.
Step 7: 4-Amino-2-methyl-5-(phosphooxymethyl)pyrimidine <=> 4-Amino-5-hydroxymethyl-2-methylpyrimidine diphosphate. ATP + 4-Amino-2-methyl-5-(phosphooxymethyl)pyrimidine <=> ADP + 4-Amino-5-hydroxymethyl-2-methylpyrimidine diphosphate (R04509, EC 2.7.4.7). Catalysed by hydroxymethylpyrimidine/phosphomethylpyrimidine kinase: CAY62_16665.
Step 8: 4-Amino-5-hydroxymethyl-2-methylpyrimidine diphosphate + 2-(2-Carboxy-4-methylthiazol-5-yl)ethyl phosphate <=> Thiamin monophosphate. 4-Amino-5-hydroxymethyl-2-methylpyrimidine diphosphate + 2-(2-Carboxy-4-methylthiazol-5-yl)ethyl phosphate <=> Thiamin monophosphate + Diphosphate + CO2 (R10712, EC 2.5.1.3). Catalysed by thiamine-phosphate pyrophosphorylase: CAY62_05310.
Step 9: Thiamin monophosphate <=> Thiamin diphosphate. ATP + Thiamin monophosphate <=> ADP + Thiamin diphosphate (R00617, EC 2.7.4.16). Catalysed by thiamine-monophosphate kinase: CAY62_03050.

Deoxyribonucleotide biosynthesis, ADP/GDP/CDP/UDP => dATP/dGTP/dCTP/dUTP (module M00053, complete in this genome):
Step 1: ADP <=> dADP. dADP + Thioredoxin disulfide + H2O <=> Thioredoxin + ADP (R02017, EC 1.17.4.1). Catalysed by ribonucleoside-diphosphate reductase alpha chain: CAY62_04885, CAY62_07725; ribonucleoside-diphosphate reductase beta chain: CAY62_04880.
Step 2: dADP <=> dATP. ATP + dADP <=> ADP + dATP (R01137, EC 2.7.4.6). Catalysed by nucleoside-diphosphate kinase: CAY62_02880.
Step 3: New starting compound: GDP <=> dGDP. dGDP + Thioredoxin disulfide + H2O <=> GDP + Thioredoxin (R02019, EC 1.17.4.1). Catalysed by ribonucleoside-diphosphate reductase alpha chain: CAY62_04885, CAY62_07725; ribonucleoside-diphosphate reductase beta chain: CAY62_04880.
Step 4: dGDP <=> dGTP. ATP + dGDP <=> ADP + dGTP (R01857, EC 2.7.4.6). Catalysed by nucleoside-diphosphate kinase: CAY62_02880.
Step 5: New starting compound: CDP <=> dCDP. dCDP + Thioredoxin disulfide + H2O <=> Thioredoxin + CDP (R02024, EC 1.17.4.1). Catalysed by ribonucleoside-diphosphate reductase alpha chain: CAY62_04885, CAY62_07725; ribonucleoside-diphosphate reductase beta chain: CAY62_04880.
Step 6: dCDP <=> dCTP. ATP + dCDP <=> ADP + dCTP (R02326, EC 2.7.4.6). Catalysed by nucleoside-diphosphate kinase: CAY62_02880.
Step 7: New starting compound: UDP <=> dUDP. dUDP + Thioredoxin disulfide + H2O <=> Thioredoxin + UDP (R02018, EC 1.17.4.1). Catalysed by ribonucleoside-diphosphate reductase alpha chain: CAY62_04885, CAY62_07725; ribonucleoside-diphosphate reductase beta chain: CAY62_04880.
Step 8: dUDP <=> dUTP. ATP + dUDP <=> ADP + dUTP (R02331, EC 2.7.4.6). Catalysed by nucleoside-diphosphate kinase: CAY62_02880.

Gluconeogenesis, oxaloacetate => fructose-6P (module M00003, complete in this genome):
Step 1: Oxaloacetate <=> Phosphoenolpyruvate. ATP + Oxaloacetate <=> ADP + Phosphoenolpyruvate + CO2 (R00341, EC 4.1.1.49). Catalysed by phosphoenolpyruvate carboxykinase (ATP): CAY62_00125.
Step 2: Phosphoenolpyruvate <=> 2-Phospho-D-glycerate. 2-Phospho-D-glycerate <=> Phosphoenolpyruvate + H2O (R00658, EC 4.2.1.11). Catalysed by enolase 1/2/3: CAY62_11635.
Step 3: 2-Phospho-D-glycerate <=> 3-Phospho-D-glycerate (R01518, EC 5.4.2.12). Catalysed by 2,3-bisphosphoglycerate-independent phosphoglycerate mutase: CAY62_13385.
Step 4: 3-Phospho-D-glycerate <=> 3-Phospho-D-glyceroyl phosphate. ATP + 3-Phospho-D-glycerate <=> ADP + 3-Phospho-D-glyceroyl phosphate (R01512, EC 2.7.2.3). Catalysed by phosphoglycerate kinase: CAY62_11840.
Step 5: 3-Phospho-D-glyceroyl phosphate <=> D-Glyceraldehyde 3-phosphate. D-Glyceraldehyde 3-phosphate + Orthophosphate + NAD+ <=> 3-Phospho-D-glyceroyl phosphate + NADH + H+ (R01061, EC 1.2.1.12). Catalysed by glyceraldehyde 3-phosphate dehydrogenase (phosphorylating): CAY62_09495.
Step 6: D-Glyceraldehyde 3-phosphate <=> Glycerone phosphate (R01015, EC 5.3.1.1). Catalysed by triosephosphate isomerase (TIM): CAY62_13335.
Step 7: Glycerone phosphate + D-Glyceraldehyde 3-phosphate <=> D-Fructose 1,6-bisphosphate. D-Fructose 1,6-bisphosphate <=> Glycerone phosphate + D-Glyceraldehyde 3-phosphate (R01068, EC 4.1.2.13). Catalysed by fructose-bisphosphate aldolase, class II: CAY62_11835.
Step 8: D-Fructose 1,6-bisphosphate <=> D-Fructose 6-phosphate. D-Fructose 1,6-bisphosphate + H2O <=> D-Fructose 6-phosphate + Orthophosphate (R00762, EC 3.1.3.11). Catalysed by fructose-1,6-bisphosphatase II: CAY62_13315; fructose-1,6-bisphosphatase I: CAY62_01145.

Siroheme biosynthesis, glutamyl-tRNA => siroheme (module M00846, complete in this genome):
Step 1: L-Glutamyl-tRNA(Glu) <=> (S)-4-Amino-5-oxopentanoate. Reaction R04109 (CAY62_10415), as in step 2 of module M00121.
Step 2: (S)-4-Amino-5-oxopentanoate <=> 5-Aminolevulinate. Reaction R02272 (CAY62_01705), as in step 3 of module M00121.
Step 3: 5-Aminolevulinate <=> Porphobilinogen. Reaction R00036 (CAY62_13850), as in step 4 of module M00121.
Step 4: Porphobilinogen <=> Hydroxymethylbilane. Reaction R00084 (CAY62_14760), as in step 5 of module M00121.
Step 5: Hydroxymethylbilane <=> Uroporphyrinogen III. Reaction R03165 (CAY62_14755), as in step 6 of module M00121.
Step 6: Uroporphyrinogen III <=> Precorrin 2. 2 S-Adenosyl-L-methionine + Uroporphyrinogen III <=> 2 S-Adenosyl-L-homocysteine + Precorrin 2 (R03194, EC 2.1.1.107). Catalysed by uroporphyrin-III C-methyltransferase / precorrin-2 dehydrogenase / sirohydrochlorin ferrochelatase: CAY62_01060; uroporphyrin-III C-methyltransferase: CAY62_07640, CAY62_17660; uroporphyrin-III C-methyltransferase: CAY62_14750.
Step 7: Precorrin 2 <=> Sirohydrochlorin. Precorrin 2 + NAD+ <=> Sirohydrochlorin + NADH + H+ (R03947, EC 1.3.1.76). Catalysed by uroporphyrin-III C-methyltransferase / precorrin-2 dehydrogenase / sirohydrochlorin ferrochelatase: CAY62_01060; precorrin-2 dehydrogenase: CAY62_17640.
Step 8: Sirohydrochlorin <=> Siroheme. Siroheme + 2 H+ <=> Fe2+ + Sirohydrochlorin (R02864, EC 4.99.1.4). Catalysed by uroporphyrin-III C-methyltransferase / precorrin-2 dehydrogenase / sirohydrochlorin ferrochelatase: CAY62_01060.

Ubiquinone biosynthesis, O2-independent, prokaryotes, chorismate (+ polyprenyl-PP) => ubiquinol (module M00989, complete in this genome):
Step 1: Chorismate <=> 4-Hydroxybenzoate. Reaction R01302 (CAY62_13685), as in step 1 of module M00117.
Step 2: 4-Hydroxybenzoate + all-trans-Polyprenyl diphosphate <=> 4-Hydroxy-3-polyprenylbenzoate. Reaction R05000 (CAY62_13680), as in step 2 of module M00117.
Step 3: 4-Hydroxy-3-polyprenylbenzoate <=> 2-Polyprenylphenol. Reaction R04985 (CAY62_14670, CAY62_01155), as in step 3 of module M00117.
Step 4: 2-Polyprenylphenol <=> 2-Polyprenyl-6-hydroxyphenol. 2-Polyprenylphenol + Prephenate + Acceptor <=> 2-Polyprenyl-6-hydroxyphenol + Phenylpyruvate + CO2 + Reduced acceptor (R13439, EC 1.97.1.15). Catalysed by 2-(all-trans-polyprenyl)phenol 6-hydroxylase (prephenate) UbiU: CAY62_02135; 2-(all-trans-polyprenyl)phenol 6-hydroxylase (prephenate) UbiV: CAY62_02130.
Step 5: 2-Polyprenyl-6-hydroxyphenol <=> 2-Polyprenyl-6-methoxyphenol. Reaction R08769 (CAY62_04890), as in step 5 of module M00117.
Step 6: 2-Polyprenyl-6-methoxyphenol <=> 2-Methoxy-6-all-trans-polyprenyl-1,4-benzoquinol. 2-Polyprenyl-6-methoxyphenol + Prephenate + Acceptor <=> 2-Methoxy-6-all-trans-polyprenyl-1,4-benzoquinol + Phenylpyruvate + CO2 + Reduced acceptor (R13440, EC 1.97.1.15). Catalysed by 2-(all-trans-polyprenyl)phenol 6-hydroxylase (prephenate) UbiU: CAY62_02135; 2-(all-trans-polyprenyl)phenol 6-hydroxylase (prephenate) UbiV: CAY62_02130.
Step 7: 2-Methoxy-6-all-trans-polyprenyl-1,4-benzoquinol <=> 5-Methoxy-2-methyl-3-(all-trans-polyprenyl)benzene-1,4-diol. Reaction R09737 (CAY62_13885), as in step 7 of module M00117.
Step 8: 5-Methoxy-2-methyl-3-(all-trans-polyprenyl)benzene-1,4-diol <=> 3-Demethylubiquinol. 5-Methoxy-2-methyl-3-(all-trans-polyprenyl)benzene-1,4-diol + Prephenate + Acceptor <=> 3-Demethylubiquinol + Phenylpyruvate + CO2 + Reduced acceptor (R13441, EC 1.97.1.15). Catalysed by 2-(all-trans-polyprenyl)phenol 6-hydroxylase (prephenate) UbiU: CAY62_02135; 2-(all-trans-polyprenyl)phenol 6-hydroxylase (prephenate) UbiV: CAY62_02130.
Step 9: 3-Demethylubiquinol <=> Ubiquinol. Reaction R12657 (CAY62_04890), as in step 9 of module M00117.

Shikimate pathway, phosphoenolpyruvate + erythrose-4P => chorismate (module M00022, complete in this genome):
Step 1: Phosphoenolpyruvate + D-Erythrose 4-phosphate <=> 2-Dehydro-3-deoxy-D-arabino-heptonate 7-phosphate. Phosphoenolpyruvate + D-Erythrose 4-phosphate + H2O <=> 2-Dehydro-3-deoxy-D-arabino-heptonate 7-phosphate + Orthophosphate (R01826, EC 2.5.1.54). Catalysed by 3-deoxy-7-phosphoheptulonate synthase: CAY62_07510, CAY62_11390, CAY62_15490; 3-deoxy-7-phosphoheptulonate synthase: CAY62_04780.
Step 2: 2-Dehydro-3-deoxy-D-arabino-heptonate 7-phosphate <=> 3-Dehydroquinate. 2-Dehydro-3-deoxy-D-arabino-heptonate 7-phosphate <=> 3-Dehydroquinate + Orthophosphate (R03083, EC 4.2.3.4). Catalysed by 3-dehydroquinate synthase: CAY62_13135.
Step 3: 3-Dehydroquinate <=> 3-Dehydroshikimate. 3-Dehydroquinate <=> 3-Dehydroshikimate + H2O (R03084, EC 4.2.1.10). Catalysed by 3-dehydroquinate dehydratase II: CAY62_00600.
Step 4: 3-Dehydroshikimate <=> Shikimate. Shikimate + NADP+ <=> 3-Dehydroshikimate + NADPH + H+ (R02413, EC 1.1.1.25). Catalysed by shikimate dehydrogenase: CAY62_14490.
Step 5: Shikimate <=> Shikimate 3-phosphate. ATP + Shikimate <=> ADP + Shikimate 3-phosphate (R02412, EC 2.7.1.71). Catalysed by shikimate kinase: CAY62_13140.
Step 6: Shikimate 3-phosphate <=> 5-O-(1-Carboxyvinyl)-3-phosphoshikimate. Phosphoenolpyruvate + Shikimate 3-phosphate <=> Orthophosphate + 5-O-(1-Carboxyvinyl)-3-phosphoshikimate (R03460, EC 2.5.1.19). Catalysed by 3-phosphoshikimate 1-carboxyvinyltransferase: CAY62_08225.
Step 7: 5-O-(1-Carboxyvinyl)-3-phosphoshikimate <=> Chorismate. 5-O-(1-Carboxyvinyl)-3-phosphoshikimate <=> Chorismate + Orthophosphate (R01714, EC 4.2.3.5). Catalysed by chorismate synthase: CAY62_10070.

Pyridoxal phosphate biosynthesis, erythrose-4P => pyridoxal-P (module M00124, complete in this genome):
Step 1: D-Erythrose 4-phosphate <=> 4-Phospho-D-erythronate. D-Erythrose 4-phosphate + NAD+ + H2O <=> 4-Phospho-D-erythronate + NADH + H+ (R01825, EC 1.2.1.72). Catalysed by D-erythrose 4-phosphate dehydrogenase: CAY62_11845.
Step 2: 4-Phospho-D-erythronate <=> 2-Oxo-3-hydroxy-4-phosphobutanoate. 4-Phospho-D-erythronate + NAD+ <=> 2-Oxo-3-hydroxy-4-phosphobutanoate + NADH + H+ (R04210, EC 1.1.1.290). Catalysed by erythronate-4-phosphate dehydrogenase: CAY62_09785.
Step 3: 2-Oxo-3-hydroxy-4-phosphobutanoate <=> O-Phospho-4-hydroxy-L-threonine. O-Phospho-4-hydroxy-L-threonine + 2-Oxoglutarate <=> 2-Oxo-3-hydroxy-4-phosphobutanoate + L-Glutamate (R05085, EC 2.6.1.52). Catalysed by phosphoserine aminotransferase: CAY62_04900.
Step 4: O-Phospho-4-hydroxy-L-threonine <=> 2-Amino-3-oxo-4-phosphonooxybutyrate. O-Phospho-4-hydroxy-L-threonine + NAD+ <=> 2-Amino-3-oxo-4-phosphonooxybutyrate + NADH + H+ (R05681, EC 1.1.1.262). Catalysed by 4-hydroxythreonine-4-phosphate dehydrogenase: CAY62_01235.
Step 5: 2-Amino-3-oxo-4-phosphonooxybutyrate <=> 3-Amino-2-oxopropyl phosphate. 2-Amino-3-oxo-4-phosphonooxybutyrate <=> 3-Amino-2-oxopropyl phosphate + CO2 (R07406, EC 1.1.1.262). Catalysed by 4-hydroxythreonine-4-phosphate dehydrogenase: CAY62_01235.
Step 6: 3-Amino-2-oxopropyl phosphate <=> Pyridoxine phosphate. 3-Amino-2-oxopropyl phosphate + 1-Deoxy-D-xylulose 5-phosphate <=> Pyridoxine phosphate + Orthophosphate + 2 H2O (R05838, EC 2.6.99.2). Catalysed by pyridoxine 5-phosphate synthase: CAY62_11670.
Step 7: Pyridoxine phosphate <=> Pyridoxal phosphate. Pyridoxine phosphate + Oxygen <=> Hydrogen peroxide + Pyridoxal phosphate (R00278, EC 1.4.3.5). Catalysed by pyridoxamine 5'-phosphate oxidase: CAY62_18275.

UDP-MurNAc biosynthesis, Fru-6P => UDP-MurNAc (module M00995, complete in this genome):
Step 1: D-Fructose 6-phosphate <=> D-Glucosamine 6-phosphate. L-Glutamine + D-Fructose 6-phosphate <=> L-Glutamate + D-Glucosamine 6-phosphate (R00768, EC 2.6.1.16). Catalysed by glutamine---fructose-6-phosphate transaminase (isomerizing): CAY62_14335.
Step 2: D-Glucosamine 6-phosphate <=> alpha-D-Glucosamine 1-phosphate. alpha-D-Glucosamine 1-phosphate <=> D-Glucosamine 6-phosphate (R02060, EC 5.4.2.10). Catalysed by phosphoglucosamine mutase: CAY62_02060.
Step 3: alpha-D-Glucosamine 1-phosphate <=> N-Acetyl-alpha-D-glucosamine 1-phosphate. Acetyl-CoA + alpha-D-Glucosamine 1-phosphate <=> CoA + N-Acetyl-alpha-D-glucosamine 1-phosphate (R05332, EC 2.3.1.157). Catalysed by bifunctional UDP-N-acetylglucosamine pyrophosphorylase / glucosamine-1-phosphate N-acetyltransferase: CAY62_14325.
Step 4: N-Acetyl-alpha-D-glucosamine 1-phosphate <=> UDP-N-acetyl-alpha-D-glucosamine. UTP + N-Acetyl-alpha-D-glucosamine 1-phosphate <=> Diphosphate + UDP-N-acetyl-alpha-D-glucosamine (R00416, EC 2.7.7.23). Catalysed by bifunctional UDP-N-acetylglucosamine pyrophosphorylase / glucosamine-1-phosphate N-acetyltransferase: CAY62_14325.
Step 5: UDP-N-acetyl-alpha-D-glucosamine <=> UDP-N-acetyl-3-(1-carboxyvinyl)-D-glucosamine. Phosphoenolpyruvate + UDP-N-acetyl-alpha-D-glucosamine <=> UDP-N-acetyl-3-(1-carboxyvinyl)-D-glucosamine + Orthophosphate (R00660, EC 2.5.1.7). Catalysed by UDP-N-acetylglucosamine 1-carboxyvinyltransferase: CAY62_12430.
Step 6: UDP-N-acetyl-3-(1-carboxyvinyl)-D-glucosamine <=> UDP-N-acetylmuramate. UDP-N-acetylmuramate + NAD+ <=> UDP-N-acetyl-3-(1-carboxyvinyl)-D-glucosamine + NADH + H+ (R03191, EC 1.3.1.98). Catalysed by UDP-N-acetylmuramate dehydrogenase: CAY62_00390. Alternatively: UDP-N-acetylmuramate + NADP+ <=> UDP-N-acetyl-3-(1-carboxyvinyl)-D-glucosamine + NADPH + H+ (R03192, EC 1.3.1.98). Catalysed by UDP-N-acetylmuramate dehydrogenase: CAY62_00390.

Tryptophan biosynthesis, chorismate => tryptophan (module M00023, complete in this genome):
Step 1: Chorismate <=> Anthranilate. Chorismate + Ammonia <=> Anthranilate + Pyruvate + H2O (R00985, EC 4.1.3.27). Catalysed by anthranilate synthase component I: CAY62_04775; anthranilate synthase component II: CAY62_04770. Alternatively: Chorismate + L-Glutamine <=> Anthranilate + Pyruvate + L-Glutamate (R00986, EC 4.1.3.27). Catalysed by anthranilate synthase component I: CAY62_04775; anthranilate synthase component II: CAY62_04770.
Step 2: Anthranilate <=> N-(5-Phospho-D-ribosyl)anthranilate. N-(5-Phospho-D-ribosyl)anthranilate + Diphosphate <=> Anthranilate + 5-Phospho-alpha-D-ribose 1-diphosphate (R01073, EC 2.4.2.18). Catalysed by anthranilate phosphoribosyltransferase: CAY62_04765.
Step 3: N-(5-Phospho-D-ribosyl)anthranilate <=> 1-(2-Carboxyphenylamino)-1-deoxy-D-ribulose 5-phosphate (R03509, EC 5.3.1.24). Catalysed by indole-3-glycerol phosphate synthase / phosphoribosylanthranilate isomerase: CAY62_04760.
Step 4: 1-(2-Carboxyphenylamino)-1-deoxy-D-ribulose 5-phosphate <=> Indoleglycerol phosphate. 1-(2-Carboxyphenylamino)-1-deoxy-D-ribulose 5-phosphate <=> Indoleglycerol phosphate + CO2 + H2O (R03508, EC 4.1.1.48). Catalysed by indole-3-glycerol phosphate synthase / phosphoribosylanthranilate isomerase: CAY62_04760.
Step 5: Indoleglycerol phosphate <=> L-Tryptophan. L-Serine + Indoleglycerol phosphate <=> L-Tryptophan + D-Glyceraldehyde 3-phosphate + H2O (R02722, EC 4.2.1.20). Catalysed by tryptophan synthase alpha chain: CAY62_04750; tryptophan synthase beta chain: CAY62_04755.

De novo pyrimidine biosynthesis, glutamine (+ PRPP) => UMP (module M00051, complete in this genome):
Step 1: L-Glutamine <=> Carbamoyl phosphate. 2 ATP + L-Glutamine + HCO3- + H2O <=> 2 ADP + Orthophosphate + L-Glutamate + Carbamoyl phosphate (R00575, EC 6.3.5.5). Catalysed by carbamoyl-phosphate synthase large subunit: carB (CAY62_02015); carbamoyl-phosphate synthase small subunit: CAY62_02010.
Step 2: Carbamoyl phosphate <=> N-Carbamoyl-L-aspartate. Carbamoyl phosphate + L-Aspartate <=> Orthophosphate + N-Carbamoyl-L-aspartate (R01397, EC 2.1.3.2). Catalysed by aspartate carbamoyltransferase catalytic subunit: CAY62_01500; aspartate carbamoyltransferase regulatory subunit: CAY62_01495.
Step 3: N-Carbamoyl-L-aspartate <=> (S)-Dihydroorotate. (S)-Dihydroorotate + H2O <=> N-Carbamoyl-L-aspartate (R01993, EC 3.5.2.3). Catalysed by dihydroorotase: CAY62_07960.
Step 4: (S)-Dihydroorotate <=> Orotate. (S)-Dihydroorotate + Quinone <=> Orotate + Hydroquinone (R01868, EC 1.3.5.2). Catalysed by dihydroorotate dehydrogenase: CAY62_06710.
Step 5: Orotate + 5-Phospho-alpha-D-ribose 1-diphosphate <=> Orotidine 5'-phosphate. Orotidine 5'-phosphate + Diphosphate <=> Orotate + 5-Phospho-alpha-D-ribose 1-diphosphate (R01870, EC 2.4.2.10). Catalysed by orotate phosphoribosyltransferase: CAY62_13525.
Step 6: Orotidine 5'-phosphate <=> UMP. Orotidine 5'-phosphate <=> UMP + CO2 (R00965, EC 4.1.1.23). Catalysed by orotidine-5'-phosphate decarboxylase: CAY62_08195.

Glyoxylate cycle (module M00012, complete in this genome):
Step 1: Acetyl-CoA + Oxaloacetate <=> Citrate. Reaction R00351 (CAY62_04125), as in step 1 of module M00009.
Step 2: Citrate <=> cis-Aconitate. Reaction R01325 (CAY62_12175), as in step 2 of module M00009.
Step 3: cis-Aconitate <=> Isocitrate. Reaction R01900 (CAY62_12175), as in step 2 of module M00009.
Step 4: Isocitrate <=> Glyoxylate. Isocitrate <=> Succinate + Glyoxylate (R00479, EC 4.1.3.1). Catalysed by isocitrate/methylisocitrate lyase: CAY62_02750.
Step 5: Acetyl-CoA + Glyoxylate <=> (S)-Malate. (S)-Malate + CoA <=> Acetyl-CoA + H2O + Glyoxylate (R00472, EC 2.3.3.9). Catalysed by malate synthase: CAY62_02745.
Step 6: (S)-Malate <=> Oxaloacetate. Reaction R00342 (CAY62_01175), as in step 10 of module M00009.

Pyrimidine deoxyribonucleotide biosynthesis, UDP => dTTP (module M00938, complete in this genome):
Step 1: UDP <=> dUDP. Reaction R02018 (CAY62_04885, CAY62_07725, CAY62_04880), as in step 7 of module M00053.
Step 2: dUDP <=> dUTP. Reaction R02331 (CAY62_02880), as in step 8 of module M00053.
Step 3: dUTP <=> dUMP. dUTP + H2O <=> dUMP + Diphosphate (R02100, EC 3.6.1.23). Catalysed by dUTP diphosphatase: CAY62_13515.
Step 4: dUMP <=> dTMP. dUMP + 5,10-Methylenetetrahydrofolate <=> Dihydrofolate + dTMP (R02101, EC 2.1.1.45). Catalysed by thymidylate synthase: CAY62_01940.
Step 5: dTMP <=> dTDP. ATP + dTMP <=> ADP + dTDP (R02094, EC 2.7.4.9). Catalysed by dTMP kinase: CAY62_08915.
Step 6: dTDP <=> dTTP. ATP + dTDP <=> ADP + dTTP (R02093, EC 2.7.4.6). Catalysed by nucleoside-diphosphate kinase: CAY62_02880.

Guanine ribonucleotide biosynthesis, IMP => GDP,GTP (module M00050, complete in this genome):
Step 1: IMP <=> Xanthosine 5'-phosphate. IMP + NAD+ + H2O <=> Xanthosine 5'-phosphate + NADH + H+ (R01130, EC 1.1.1.205). Catalysed by IMP dehydrogenase: CAY62_02940.
Step 2: Xanthosine 5'-phosphate <=> GMP. ATP + Xanthosine 5'-phosphate + Ammonia <=> AMP + Diphosphate + GMP (R01230, EC 6.3.5.2). Catalysed by GMP synthase (glutamine-hydrolysing): CAY62_02945. Alternatively: ATP + Xanthosine 5'-phosphate + L-Glutamine + H2O <=> AMP + Diphosphate + GMP + L-Glutamate (R01231, EC 6.3.5.2). Catalysed by GMP synthase (glutamine-hydrolysing): CAY62_02945.
Step 3: GMP <=> GDP. ATP + GMP <=> ADP + GDP (R00332, EC 2.7.4.8). Catalysed by guanylate kinase: CAY62_13540.
Step 4: GDP <=> GTP. ATP + GDP <=> ADP + GTP (R00330, EC 2.7.4.6). Catalysed by nucleoside-diphosphate kinase: CAY62_02880.

Pyrimidine ribonucleotide biosynthesis, UMP => UDP/UTP,CDP/CTP (module M00052, complete in this genome):
Step 1: UMP <=> UDP. ATP + UMP <=> ADP + UDP (R00158, EC 2.7.4.22). Catalysed by uridylate kinase: CAY62_11090.
Step 2: UDP <=> UTP. ATP + UDP <=> ADP + UTP (R00156, EC 2.7.4.6). Catalysed by nucleoside-diphosphate kinase: CAY62_02880.
Step 3: UTP <=> CTP. ATP + UTP + Ammonia <=> ADP + Orthophosphate + CTP (R00571, EC 6.3.4.2). Catalysed by CTP synthase: pyrG (CAY62_11640). Alternatively: ATP + UTP + L-Glutamine + H2O <=> ADP + Orthophosphate + CTP + L-Glutamate (R00573, EC 6.3.4.2). Catalysed by CTP synthase: pyrG.
Step 4: CTP <=> CDP. ATP + CDP <=> ADP + CTP (R00570, EC 2.7.4.6). Catalysed by nucleoside-diphosphate kinase: CAY62_02880.

NAD biosynthesis, aspartate => quinolinate => NAD (module M00115, complete in this genome):
Step 1: L-Aspartate <=> Iminoaspartate. L-Aspartate + Oxygen <=> Iminoaspartate + Hydrogen peroxide (R00481, EC 1.4.3.16). Catalysed by L-aspartate oxidase: CAY62_11720.
Step 2: Iminoaspartate <=> Quinolinate. Quinolinate + 2 H2O + Orthophosphate <=> Iminoaspartate + Glycerone phosphate (R04292, EC 2.5.1.72). Catalysed by quinolinate synthase: CAY62_04545.
Step 3: Quinolinate <=> Nicotinate D-ribonucleotide. Nicotinate D-ribonucleotide + Diphosphate + CO2 <=> Quinolinate + 5-Phospho-alpha-D-ribose 1-diphosphate (R03348, EC 2.4.2.19). Catalysed by nicotinate-nucleotide pyrophosphorylase (carboxylating): CAY62_12355.
Step 4: Nicotinate D-ribonucleotide <=> Deamino-NAD+. ATP + Nicotinate D-ribonucleotide <=> Diphosphate + Deamino-NAD+ (R03005, EC 2.7.7.18). Catalysed by nicotinate-nucleotide adenylyltransferase: CAY62_16205.
Step 5: Deamino-NAD+ <=> NAD+. ATP + Deamino-NAD+ + Ammonia <=> AMP + Diphosphate + NAD+ (R00189, EC 6.3.1.5). Catalysed by NAD+ synthase: CAY62_16210.

Coenzyme A biosynthesis, pantothenate => CoA (module M00120, complete in this genome):
Step 1: Pantothenate <=> D-4'-Phosphopantothenate. ATP + Pantothenate <=> ADP + D-4'-Phosphopantothenate (R03018, EC 2.7.1.33). Catalysed by type III pantothenate kinase: CAY62_00400.
Step 2: D-4'-Phosphopantothenate <=> (R)-4'-Phosphopantothenoyl-L-cysteine. CTP + D-4'-Phosphopantothenate + L-Cysteine <=> CMP + Diphosphate + (R)-4'-Phosphopantothenoyl-L-cysteine (R04231, EC 6.3.2.5). Catalysed by phosphopantothenoylcysteine decarboxylase / phosphopantothenate---cysteine ligase: CAY62_13510.
Step 3: (R)-4'-Phosphopantothenoyl-L-cysteine <=> Pantetheine 4'-phosphate. (R)-4'-Phosphopantothenoyl-L-cysteine <=> Pantetheine 4'-phosphate + CO2 (R03269, EC 4.1.1.36). Catalysed by phosphopantothenoylcysteine decarboxylase / phosphopantothenate---cysteine ligase: CAY62_13510.
Step 4: Pantetheine 4'-phosphate <=> Dephospho-CoA. ATP + Pantetheine 4'-phosphate <=> Diphosphate + Dephospho-CoA (R03035, EC 2.7.7.3). Catalysed by pantetheine-phosphate adenylyltransferase: CAY62_13470.
Step 5: Dephospho-CoA <=> CoA. ATP + Dephospho-CoA <=> ADP + CoA (R00130, EC 2.7.1.24). Catalysed by dephospho-CoA kinase: CAY62_12240.

Molybdenum cofactor biosynthesis, GTP => molybdenum cofactor (module M00880, complete in this genome):
Step 1: GTP <=> (8S)-3',8-Cyclo-7,8-dihydroguanosine 5'-triphosphate. GTP + S-Adenosyl-L-methionine + Reduced acceptor <=> (8S)-3',8-Cyclo-7,8-dihydroguanosine 5'-triphosphate + 5'-Deoxyadenosine + L-Methionine + Acceptor (R09394, EC 4.1.99.22). Catalysed by GTP 3',8-cyclase: CAY62_09245.
Step 2: (8S)-3',8-Cyclo-7,8-dihydroguanosine 5'-triphosphate <=> Precursor Z. (8S)-3',8-Cyclo-7,8-dihydroguanosine 5'-triphosphate + H2O <=> Precursor Z + Diphosphate (R11372, EC 4.6.1.17). Catalysed by cyclic pyranopterin monophosphate synthase: CAY62_09240.
Step 3: Precursor Z <=> Molybdopterin. Precursor Z + 2 Thiocarboxy-[sulfur-carrier protein] <=> Molybdopterin + 2 Sulfur-carrier protein (R09395, EC 2.8.1.12). Catalysed by molybdopterin synthase catalytic subunit: CAY62_09230.
Step 4: Molybdopterin <=> Adenylated molybdopterin. ATP + Molybdopterin <=> Diphosphate + Adenylated molybdopterin (R09726, EC 2.7.7.75). Catalysed by molybdopterin adenylyltransferase: CAY62_17490.
Step 5: Adenylated molybdopterin <=> Molybdoenzyme molybdenum cofactor. Adenylated molybdopterin + Molybdate <=> Molybdoenzyme molybdenum cofactor + AMP + H2O (R09735, EC 2.10.1.1). Catalysed by molybdopterin molybdotransferase: CAY62_06185, CAY62_07285.

Adenine ribonucleotide biosynthesis, IMP => ADP,ATP (module M00049, complete in this genome):
Step 1: IMP <=> N6-(1,2-Dicarboxyethyl)-AMP. GTP + IMP + L-Aspartate <=> GDP + Orthophosphate + N6-(1,2-Dicarboxyethyl)-AMP (R01135, EC 6.3.4.4). Catalysed by adenylosuccinate synthase: CAY62_00905, CAY62_18825.
Step 2: N6-(1,2-Dicarboxyethyl)-AMP <=> AMP. N6-(1,2-Dicarboxyethyl)-AMP <=> Fumarate + AMP (R01083, EC 4.3.2.2). Catalysed by adenylosuccinate lyase: CAY62_09160.
Step 3: AMP <=> ADP. ATP + AMP <=> 2 ADP (R00127, EC 2.7.4.3). Catalysed by adenylate kinase: CAY62_04005.
Step 4: ADP <=> ATP. ATP + NDP <=> ADP + Nucleoside triphosphate (R00331, EC 2.7.4.6). Catalysed by nucleoside-diphosphate kinase: CAY62_02880.

CMP-KDO biosynthesis, ribulose-5P => CMP-KDO (module M00063, complete in this genome):
Step 1: D-Ribulose 5-phosphate <=> D-Arabinose 5-phosphate. D-Arabinose 5-phosphate <=> D-Ribulose 5-phosphate (R01530, EC 5.3.1.13). Catalysed by arabinose-5-phosphate isomerase: CAY62_12470.
Step 2: D-Arabinose 5-phosphate <=> 3-Deoxy-D-manno-octulosonate 8-phosphate. 3-Deoxy-D-manno-octulosonate 8-phosphate + Orthophosphate <=> Phosphoenolpyruvate + D-Arabinose 5-phosphate + H2O (R03254, EC 2.5.1.55). Catalysed by 2-dehydro-3-deoxyphosphooctonate aldolase (KDO 8-P synthase): CAY62_10390.
Step 3: 3-Deoxy-D-manno-octulosonate 8-phosphate <=> 3-Deoxy-D-manno-octulosonate. 3-Deoxy-D-manno-octulosonate 8-phosphate + H2O <=> 3-Deoxy-D-manno-octulosonate + Orthophosphate (R03350, EC 3.1.3.45). Catalysed by 3-deoxy-D-manno-octulosonate 8-phosphate phosphatase (KDO 8-P phosphatase): CAY62_12475.
Step 4: 3-Deoxy-D-manno-octulosonate <=> CMP-3-deoxy-D-manno-octulosonate. CTP + 3-Deoxy-D-manno-octulosonate <=> Diphosphate + CMP-3-deoxy-D-manno-octulosonate (R03351, EC 2.7.7.38). Catalysed by 3-deoxy-manno-octulosonate cytidylyltransferase (CMP-KDO synthetase): CAY62_07825.

C1-unit interconversion, prokaryotes (module M00140, complete in this genome):
Step 1: Tetrahydrofolate <=> 5,10-Methylenetetrahydrofolate. 5,10-Methylenetetrahydrofolate + Glycine + H2O <=> Tetrahydrofolate + L-Serine (R00945, EC 2.1.2.1). Catalysed by glycine hydroxymethyltransferase: glyA (CAY62_03010).
Step 2: 5,10-Methylenetetrahydrofolate <=> 5,10-Methenyltetrahydrofolate. 5,10-Methylenetetrahydrofolate + NADP+ <=> 5,10-Methenyltetrahydrofolate + NADPH (R01220, EC 1.5.1.5). Catalysed by methylenetetrahydrofolate dehydrogenase (NADP+) / methenyltetrahydrofolate cyclohydrolase: CAY62_09685.
Step 3: 5,10-Methenyltetrahydrofolate <=> 10-Formyltetrahydrofolate. 5,10-Methenyltetrahydrofolate + H2O <=> 10-Formyltetrahydrofolate + H+ (R01655, EC 3.5.4.9). Catalysed by methylenetetrahydrofolate dehydrogenase (NADP+) / methenyltetrahydrofolate cyclohydrolase: CAY62_09685.
Step 4: 10-Formyltetrahydrofolate <=> Tetrahydrofolate. Tetrahydrofolate + Formate + ATP <=> ADP + Orthophosphate + 10-Formyltetrahydrofolate (R00943, EC 6.3.4.3). Catalysed by formate--tetrahydrofolate ligase: CAY62_10210.

Assimilatory sulfate reduction, sulfate => H2S (module M00176, complete in this genome):
Step 1: Sulfate <=> Adenylyl sulfate. ATP + Sulfate <=> Diphosphate + Adenylyl sulfate (R00529, EC 2.7.7.4). Catalysed by sulfate adenylyltransferase subunit 1: CAY62_01070; sulfate adenylyltransferase subunit 2: CAY62_01065.
Step 2: Adenylyl sulfate <=> 3'-Phosphoadenylyl sulfate. ATP + Adenylyl sulfate <=> ADP + 3'-Phosphoadenylyl sulfate (R00509, EC 2.7.1.25). Catalysed by adenylylsulfate kinase: CAY62_01080.
Step 3: 3'-Phosphoadenylyl sulfate <=> Sulfite. Thioredoxin + 3'-Phosphoadenylyl sulfate <=> Thioredoxin disulfide + Sulfite + Adenosine 3',5'-bisphosphate (R02021, EC 1.8.4.8). Catalysed by phosphoadenosine phosphosulfate reductase: CAY62_01030.
Step 4: Sulfite <=> Hydrogen sulfide. Hydrogen sulfide + 3 NADP+ + 3 H2O <=> Sulfite + 3 NADPH + 3 H+ (R00858, EC 1.8.1.2). Catalysed by sulfite reductase (NADPH) flavoprotein alpha-component: CAY62_01020; sulfite reductase (NADPH) hemoprotein beta-component: CAY62_01025.

Glycine cleavage system (module M00621, complete in this genome):
Step 1: Glycine + Lipoylprotein <=> [Protein]-S8-aminomethyldihydrolipoyllysine + CO2 (R03425, EC 1.4.4.2). Catalysed by glycine cleavage system P protein (glycine dehydrogenase): CAY62_16830.
Step 2: [Protein]-S8-aminomethyldihydrolipoyllysine + Tetrahydrofolate <=> Dihydrolipoylprotein + 5,10-Methylenetetrahydrofolate + Ammonia (R04125, EC 2.1.2.10). Catalysed by glycine cleavage system T protein (aminomethyltransferase): gcvT (CAY62_16820).
Step 3: Dihydrolipoylprotein <=> Lipoylprotein. Dihydrolipoylprotein + NAD+ <=> Lipoylprotein + NADH + H+ (R03815, EC 1.8.1.4). Catalysed by dihydrolipoyl dehydrogenase: CAY62_12195, CAY62_13200.
Step 4: From the substrate of step 2: Glycine + Tetrahydrofolate <=> Ammonia + 5,10-Methylenetetrahydrofolate. Glycine + Tetrahydrofolate + NAD+ <=> 5,10-Methylenetetrahydrofolate + Ammonia + CO2 + NADH + H+ (R01221, EC 1.4.1.27). Catalysed by glycine cleavage system P protein (glycine dehydrogenase): CAY62_16830; dihydrolipoyl dehydrogenase: CAY62_12195, CAY62_13200; glycine cleavage system T protein (aminomethyltransferase): gcvT; glycine cleavage system H protein: CAY62_11775, CAY62_16825.

Galactose degradation, Leloir pathway, galactose => alpha-D-glucose-1P (module M00632, complete in this genome):
Step 1: D-Galactose <=> alpha-D-Galactose (R10619, EC 5.1.3.3). Catalysed by aldose 1-epimerase: galM (CAY62_19330).
